blankName (SysBioChalmers/Yarrowia_Multifactor): Synthesis and degradation of ketone bodies
Organism: Yarrowia lipolytica CLIB122
4 reactions and 2 genes.

1. hydroxymethylglutaryl CoA synthase
   H2O + acetyl-CoA + acetoacetyl-CoA => H+_p+1 + CoA + 3-hydroxy-3-methylglutaryl-CoA  (cytoplasm)
   Genes: YALI0F30481g

2. hydroxymethylglutaryl CoA synthase
   H2O + acetyl-CoA + acetoacetyl-CoA => H+_p+1 + CoA + 3-hydroxy-3-methylglutaryl-CoA  (mitochondrion)
   Genes: YALI0F30481g

3. hydroxymethylglutaryl-CoA lyase
   3-hydroxy-3-methylglutaryl-CoA => acetyl-CoA + acetoacetate  (mitochondrion)

4. succinyl-CoA:acetoacetate CoA-transferase
   succinyl-CoA + acetoacetate <=> acetoacetyl-CoA + succinate  (mitochondrion)
   Genes: YALI0E02398g